Biotin metabolism in Psychrobacter arcticus (strain DSM 17307 / 273-4)
Subsystem of Path2Models BMID000000141707, a genome-scale metabolic model of Psychrobacter arcticus (strain DSM 17307 / 273-4). It holds 17 reactions and 16 genes.
The model assigns no subsystems; reactions are grouped by the KEGG pathway of their KEGG reaction, so a group may be only a fragment of its pathway. Arrows are two-way because the pipeline did not curate directions.

reaction | equation | compartment | EC | gene rule | PMID
MNXR48741_i: Biotinyl-5'-AMP:apo-[carboxylase] ligase (AMP-forming) | H(+) + AMP + Holo-[carboxylase] <=> biotinyl-5'-AMP + Apo-[carboxylase] | intracellular | 6.3.4.10, 6.3.4.11, 6.3.4.15, 6.3.4.9 | Psyc_0315 | -
MNXR934_i: biotin:CoA ligase (AMP-forming) | H(+) + ATP + biotin <=> diphosphate(3-) + biotinyl-5'-AMP | intracellular | 6.2.1.11, 6.3.4.10, 6.3.4.11, 6.3.4.15, 6.3.4.9 | Psyc_0315 | -
MNXR1141_i: 6-Carboxyhyxanoate:CoA ligase (AMP-forming) | diphosphate(3-) + AMP + pimeloyl-CoA(5-) <=> CoA + pimelate(2-) + ATP | intracellular | 6.2.1.14 | MetaCyc_GI3A_2194_MONOMER | -
MNXR1455_i: 7,8-Diaminononanoate:carbon-dioxide cyclo-ligase | 3 H(+) + dethiobiotin(1-) + ADP + phosphate <=> 7,8-diaminononanoate cation + CO(2) + ATP | intracellular | 6.3.3.3 | Psyc_0329 or MetaCyc_GI3A_338_MONOMER | -
MNXR733_i: 6-Carboxyhexanoyl-CoA:L-alanine C-carboxyhexanoyltransferase (decarboxylating) | H(+) + L-alanine zwitterion + pimeloyl-CoA(5-) <=> 8-amino-7-oxononanoic acid zwitterion + CoA + CO(2) | intracellular | 2.3.1.47 | Psyc_2130 or MetaCyc_GI3A_2194_MONOMER | -
MNXR700_i: S-Adenosyl-L-methionine:8-amino-7-oxononanoate aminotransferase | 8-amino-7-oxononanoic acid zwitterion + S-adenosyl-L-methionine <=> 7,8-diaminononanoate cation + S-adenosyl-4-methylthio-2-oxobutanoate | intracellular | 2.6.1.62 | Psyc_0328 or MetaCyc_GI3A_337_MONOMER | -
MNXR61376_i: RXN-11484.c | 8-amino-7-oxononanoic acid zwitterion + CO(2) + holo-[acyl-carrier protein] <=> Pimelyl-[acyl-carrier protein] + L-alanine zwitterion | intracellular | 2.3.1.47 | Psyc_2130 | -
MNXR61371_i: glutaryl-[acp]-methyl-ester:malonyl-[acyl-carrier protein] C-acyltransferase (decarboxylating) | CO(2) + holo-[acyl-carrier protein] + 3-Ketopimeloyl-[acp] methyl ester <=> carboxyacetyl-[acyl-carrier protein] + Glutaryl-[acp] methyl ester | intracellular | 2.3.1.179, 2.3.1.41 | Psyc_1899 or Psyc_1972 | -
MNXR61370_i: glutaryl-[acp]-methyl-ester:NADP+ oxidoreductase | H(+) + NADPH + Enoylglutaryl-[acp] methyl ester <=> NADP(+) + Glutaryl-[acp] methyl ester | intracellular | 1.3.1.10 | Psyc_1045 | -
MNXR61368_i: 3-hydroxyglutaryl-[acp]-methyl-ester:NADP+ oxidoreductase | H(+) + NADPH + 3-Ketoglutaryl-[acp] methyl ester <=> NADP(+) + 3-Hydroxyglutaryl-[acp] methyl ester | intracellular | 1.1.1.100 | Psyc_0521 or Psyc_1309 or Psyc_1871 | -
MNXR61369_i: 3-hydroxyglutaryl-[acp]-methyl-ester hydro-lyase | H2O + Enoylglutaryl-[acp] methyl ester <=> 3-Hydroxyglutaryl-[acp] methyl ester | intracellular | 4.2.1.59 | Psyc_1527 | -
MNXR61372_i: 3-hydroxypimeloyl-[acp]-methyl-ester:NADP+ oxidoreductase | H(+) + NADPH + 3-Ketopimeloyl-[acp] methyl ester <=> NADP(+) + 3-Hydroxypimeloyl-[acp] methyl ester | intracellular | 1.1.1.100 | Psyc_0521 or Psyc_1309 or Psyc_1871 | -
MNXR61373_i: 3-hydroxypimeloyl-[acp]-methyl-ester hydro-lyase | H2O + Enoylpimeloyl-[acp] methyl ester <=> 3-Hydroxypimeloyl-[acp] methyl ester | intracellular | 4.2.1.59 | Psyc_1527 | -
MNXR61374_i: pimelyl-[acyl-carrier protein]-methyl-ester:NADP+ oxidoreductase | H(+) + NADPH + Enoylpimeloyl-[acp] methyl ester <=> Pimelyl-[acyl-carrier protein] methyl ester + NADP(+) | intracellular | 1.3.1.10 | Psyc_1045 | -
MNXR61181_i: S-adenosyl-L-methionine:malonyl-CoA O-methyltransferase | H(+) + S-adenosyl-L-homocysteine + Malonyl-[acp] methyl ester <=> S-adenosyl-L-methionine + carboxyacetyl-[acyl-carrier protein] | intracellular | 2.1.1.197 | Psyc_2131 | -
MNXR59220_i: dethiobiotin:sulfur sulfurtransferase | 2 H(+) + dethiobiotin(1-) + 2 S-adenosyl-L-methionine + 2 e(-) + a sulfur acceptor <=> biotin + 2 5'-deoxyadenosine + 2 L-methionine zwitterion | intracellular | 2.8.1.6 | Psyc_1861 | -
MNXR61367_i: malonyl-[acyl-carrier protein]-methyl-ester:malonyl-[acyl-carrier protein] C-acyltransferase | CO(2) + holo-[acyl-carrier protein] + 3-Ketoglutaryl-[acp] methyl ester <=> carboxyacetyl-[acyl-carrier protein] + Malonyl-[acp] methyl ester | intracellular | 2.3.1.179, 2.3.1.41 | Psyc_1899 or Psyc_1972 | -